One subsystem of Path2Models BMID000000141040, a genome-scale metabolic model of Salinibacter ruber (strain DSM 13855 / M31): 5 reactions and 4 genes.
The model assigns no subsystems; reactions are grouped by the KEGG pathway of their KEGG reaction, so a group may be only a fragment of its pathway. Arrows are two-way because the pipeline did not curate directions.

- CoA + 5-methyl-3-oxo-4-hexenoyl-CoA <-> acetyl-CoA(4-) + 3-methylbut-2-enoyl-CoA in the intracellular. 3-methylcrotonyl-CoA:acetyl-CoA C-acyltransferase (EC 2.3.1.16), encoded by SRU_1211 or SRU_1460.
- CoA + 7-methyl-3-oxooct-6-enoyl-CoA OK <-> acetyl-CoA(4-) + 5-methylhex-4-enoyl-CoA in the intracellular. 7-methyl-3-oxo-6-octenoyl-CoA:acetyl-CoA C-acyltransferase (EC 2.3.1.-, 2.3.1.16), encoded by SRU_1211 or SRU_1460.
- H(+) + NADH(2-) + 5-methyl-3-oxo-4-hexenoyl-CoA <-> 3-hydroxy-5-methylhex-4-enoyl-CoA + NAD(+) in the intracellular. 3-hydroxy-5-methylhex-4-enoyl-CoA:NAD+ oxidoreductase (EC 1.1.1.35), encoded by SRU_1459.
- H2O + (2E)-5-methylhexa-2,4-dienoyl-CoA <-> 3-hydroxy-5-methylhex-4-enoyl-CoA in the intracellular. 3-hydroxy-5-methylhex-4-enoyl-CoA hydro-lyase (EC 4.2.1.-, 4.2.1.17), encoded by SRU_1459.
- 4 H(+) + acetate + 7-methyl-3-oxooct-6-enoyl-CoA OK <-> 4 H(+) + 3-hydroxy-3-(4-methylpent-3-en-1-yl)glutaryl-CoA(5-) in the intracellular. 3-hydroxy-3-(4-methylpent-3-en-1-yl)glutaryl-CoA acetate-lyase (7-methyl-3-oxooct-6-enoyl-CoA-forming) (EC 4.1.3.26, 4.1.3.4), encoded by SRU_1246.

Genes: SRU_1211, SRU_1460, SRU_1459, SRU_1246

Subsystem: Geraniol degradation